367737.6 (emmamglass/PATHGENN): Steroid biosynthesis
Organism: Aliarcobacter butzleri RM4018
4 reactions and 1 gene.
The model file names no subsystems; reactions are grouped by the subsystem or pathway that their identifiers have in BiGG, VMH, KEGG or MetaCyc, so a group may be only a fragment of its pathway.
Identifiers like hch:HCH_01597 are KEGG genes, often of other species, which seem to stand in for this genome's matching genes.

1. 5alpha-cholest-7-en-3beta-ol, NAD(P)H:oxygen 5-oxidoreductase (rxn15679_c), EC 1.14.21.6
   Episterol + NADP <-> 5-Dehydroepisterol + NADPH + H+  (cytosol)
   Genes: hch:HCH_01597

2. R07491 (rxn33738_c), EC 1.14.21.6, 1.3.3.-
   Episterol <-> 2 H+ + 5-Dehydroepisterol  (cytosol)
   Genes: hch:HCH_01597

3. rxn07317 (rxn07317_c), EC 1.14.21.6
   delta7-Avenasterol <-> 5-Dehydroavenasterol + 2 H+  (cytosol)
   Genes: hch:HCH_01597

4. Delta7-Sterol-C5(6)-Desaturase (rxn35629_c), EC 1.14.21.6
   Lathosterol + NADPH + O2 + H+ -> Provitamin D3 + 2 H2O + NADP  (cytosol)
   Genes: hch:HCH_01597